One subsystem of filtered-Reactions.tbl (DriesClose/Validation-PaRMMoSaHN), a genome-scale metabolic model of an organism or community that the file does not name: 7 reactions and 2 genes.

1. L-Cysteine hydrogen-sulfide-lyase (deaminating; pyruvate-forming), EC 4.4.1.1, 4.2.1.15
   H2O + L-Cysteine -> Pyruvate + H+ + NH3 + H2S  (cytosol)
   Genes: BPNJPA_09045 or BPNJPA_14750
   KEGG R00782; MetaNetX MNXR96994

2. L-Cystine L-Cysteine-lyase (deaminating), EC 4.4.1.1, 4.2.1.15
   H2O + L-Cystine <-> Pyruvate + NH3 + Thiocysteine  (cytosol)
   Genes: BPNJPA_09045 or BPNJPA_14750
   KEGG R02408; MetaNetX MNXR96943

3. Cystathionine L-homocysteine-lyase (deaminating), EC 4.4.1.13, 4.4.1.6, 4.4.1.8
   H2O + Cystathionine -> Pyruvate + NH3 + Homocysteine  (cytosol)
   Genes: BPNJPA_14750

4. Selenocystathionine L-homocysteine-lyase (deaminating), EC 4.4.1.13, 4.4.1.6, 4.4.1.8
   H2O + Selenocystathionine -> Pyruvate + NH3 + Selenohomocysteine  (cytosol)
   Genes: BPNJPA_14750
   KEGG R04941; MetaNetX MNXR104316

5. S-Alkyl-L-cysteine alkylthiol-lyase (deaminating), EC 4.4.1.13, 4.4.1.6, 4.4.1.8
   H+ + H2O + S-Alkyl-L-cysteine -> Pyruvate + NH3 + Alkyl thiol  (cytosol)
   Genes: BPNJPA_14750
   KEGG R02953; MetaNetX MNXR107849

6. RS-CH2-CH(NH3+)COO- thiol-lyase (deaminating), EC 4.4.1.13, 4.4.1.6, 4.4.1.8
   H+ + H2O + S-Aryl-L-cysteine -> Pyruvate + NH3 + RSH  (cytosol)
   Genes: BPNJPA_14750
   KEGG R03528; MetaNetX MNXR108231

7. L-cystathionine L-homocysteine-lyase (deaminating; pyruvate-forming), EC 4.4.1.13, 4.4.1.6, 4.4.1.8
   H2O + (2R)-2-azaniumyl-4-{[(2R)-2-azaniumyl-2-carboxylatoethyl]sulfanyl}butanoate -> Pyruvate + NH3 + Homocysteine  (cytosol)
   Genes: BPNJPA_14750

Subsystem: glucosinolate biosynthesis from pentahomomethionine